One subsystem of SRR9205911.asm1 (Gibbons-Lab/2021_microbiome_course_data), a genome-scale metabolic model of an organism or community that the file does not name: 19 reactions and 5 genes.
The model file names no subsystems; reactions are grouped by the subsystem or pathway that their identifiers have in BiGG, VMH, KEGG or MetaCyc, so a group may be only a fragment of its pathway.

1. DATP:uridine 5'-phosphotransferase, EC 2.7.1.48
   DATP + Uridine → DADP + H+ + UMP  (cytosol)
   Genes: k141_57_343
   KEGG R01549; MetaNetX MNXR97177

2. DCMP deaminase, EC 3.5.4.12
   DCMP + H2O + H+ → DUMP + Ammonium  (cytosol)
   Genes: k141_61_58
   Rhea 22924, 22925; KEGG R01663; MetaNetX MNXR97185

3. DCTP:uridine 5'-phosphotransferase, EC 2.7.1.48
   DCTP + Uridine → DCDP + H+ + UMP  (cytosol)
   Genes: k141_57_343
   KEGG R02327; MetaNetX MNXR97206

4. DGTP:uridine 5'-phosphotransferase, EC 2.7.1.48
   DGTP + Uridine → DGDP + H+ + UMP  (cytosol)
   Genes: k141_57_343
   KEGG R01880; MetaNetX MNXR97351

5. Dihydropyrimidinase, EC 3.5.2.2
   5,6-dihydrouracil + H2O → N-Carbamoyl-beta-alanine + H+  (cytosol)
   Genes: k141_1_12
   Rhea 16121, 16122; KEGG R02269; MetaNetX MNXR97432

6. Beta-ureidopropionase, EC 3.5.1.6
   N-Carbamoyl-beta-alanine + H2O + 2 H+ → Beta-Alanine + CO2 + Ammonium  (cytosol)
   Rhea 11184, 11185; KEGG R00905; MetaNetX MNXR96347

7. DTTP:uridine 5'-phosphotransferase, EC 2.7.1.48
   DTTP + Uridine → DTDP + H+ + UMP  (cytosol)
   Genes: k141_57_343
   KEGG R02097; MetaNetX MNXR97811

8. DUTP:uridine 5'-phosphotransferase, EC 2.7.1.48
   DUTP + Uridine → DUDP + H+ + UMP  (cytosol)
   Genes: k141_57_343
   KEGG R02332; MetaNetX MNXR97823

9. DUTP:cytidine 5'-phosphotransferase, EC 2.7.1.48
   Cytidine + DUTP ⇌ CMP + DUDP + H+  (cytosol)
   Genes: k141_57_343
   KEGG R02372; MetaNetX MNXR97821

10. Pyrimidine-nucleoside phosphorylase (cytosine), EC 2.4.2.2
   Cytosine + Alpha-D-Ribose 1-phosphate ⇌ Cytidine + Phosphate  (cytosol)
   KEGG R02296; MetaNetX MNXR103376

11. DATP:cytidine 5'-phosphotransferase, EC 2.7.1.48
   Cytidine + DATP → CMP + DADP + H+  (cytosol)
   Genes: k141_57_343
   KEGG R01548; MetaNetX MNXR97172

12. DCTP:cytidine 5'-phosphotransferase, EC 2.7.1.48
   Cytidine + DCTP → CMP + DCDP + H+  (cytosol)
   Genes: k141_57_343
   KEGG R02371; MetaNetX MNXR97200

13. DGTP:cytidine 5'-phosphotransferase, EC 2.7.1.48
   Cytidine + DGTP → CMP + DGDP + H+  (cytosol)
   Genes: k141_57_343
   KEGG R02091; MetaNetX MNXR97326

14. DTTP:cytidine 5'-phosphotransferase, EC 2.7.1.48
   Cytidine + DTTP → CMP + DTDP + H+  (cytosol)
   Genes: k141_57_343
   KEGG R02096; MetaNetX MNXR97808

15. ITP:cytidine 5'-phosphotransferase, EC 2.7.1.48
   Cytidine + ITP → CMP + H+ + IDP  (cytosol)
   Genes: k141_49_32 or k141_57_343
   KEGG R00962; MetaNetX MNXR100885

16. Pyruvate kinase(5), EC 2.7.1.40
   H+ + IDP + Phosphoenolpyruvate → ITP + Pyruvate  (cytosol)
   Genes: k141_8_57
   KEGG R00724; MetaNetX MNXR103374

17. Uridine kinase (ITP:Uridine), EC 2.7.1.48
   ITP + Uridine → H+ + IDP + UMP  (cytosol)
   Genes: k141_49_32 or k141_57_343
   KEGG R00970; MetaNetX MNXR105164

18. UTP:cytidine 5'-phosphotransferase, EC 2.7.1.48
   Cytidine + UTP → CMP + H+ + UDP  (cytosol)
   Genes: k141_57_343
   KEGG R00516; MetaNetX MNXR105173

19. UTP:uridine 5'-phosphotransferase, EC 2.7.1.48
   Uridine + UTP → H+ + UDP + UMP  (cytosol)
   Genes: k141_57_343
   KEGG R00967; MetaNetX MNXR105177

Subsystem: Pyrimidine metabolism